Cardiolipin Biosynthesis CL(a-13:0/a-21:0/i-12:0/i-24:0) (SMP0044736, PW045640)

Organism: Homo sapiens
Category: Disease

Summary:
Cardiolipin (CL) is an important component of the inner mitochondrial membrane where it constitutes about 20% of the total lipid composition. It is essential for the optimal function of numerous enzymes that are involved in mitochondrial energy metabolism. (Wikipedia) Cardiolipin biosynthesis occurs mainly in the mitochondria, but there also exists an alternative synthesis route for CDP-diacylglycerol that takes place in the endoplasmic reticulum. This second route may supplement this pathway. All membrane-localized enzymes are coloured dark green in the image. First, dihydroxyacetone phosphate (or glycerone phosphate) from glycolysis is used by the cytosolic enzyme glycerol-3-phosphate dehydrogenase [NAD(+)] to synthesize sn-glycerol 3-phosphate. Second, the mitochondrial outer membrane enzyme glycerol-3-phosphate acyltransferase esterifies an acyl-group to the sn-1 position of sn-glycerol 3-phosphate to form 1-acyl-sn-glycerol 3-phosphate (lysophosphatidic acid or LPA). Third, the enzyme 1-acyl-sn-glycerol-3-phosphate acyltransferase converts LPA into phosphatidic acid (PA or 1,2-diacyl-sn-glycerol 3-phosphate) by esterifying an acyl-group to the sn-2 position of the glycerol backbone. PA is then transferred to the inner mitochondrial membrane to continue cardiolipin synthesis. Fourth, magnesium-dependent phosphatidate cytidylyltransferase catalyzes the conversion of PA into CDP-diacylglycerol. Fifth, CDP-diacylglycerol--glycerol-3-phosphate 3-phosphatidyltransferase synthesizes phosphatidylglycerophosphate (PGP). Sixth, phosphatidylglycerophosphatase and protein-tyrosine phosphatase dephosphorylates PGP to form phosphatidylglycerol (PG). Last, cardiolipin synthase catalyzes the synthesis of cardiolipin by transferring a phosphatidyl group from a second CDP-diacylglycerol to PG. It requires a divalent metal cation cofactor. Newly synthesized cardiolipins undergo remodeling, a process carried out by the enzyme tafazzin. A mutated tafazzin gene disrupts this post-synthetic remodeling and causes Barth syndrome (BTHS), an X-linked human disease (PMID: 16973164). BTHS patients seem to lack acyl specificity and consequently, many potential cardiolipin species can exist (PMID: 16226238).

Proteins:
Phosphatidate cytidylyltransferase 2 (CDS2, O95674); Cardiolipin synthase (CRLS1, Q9UJA2); CDP-diacylglycerol--glycerol-3-phosphate 3-phosphatidyltransferase, mitochondrial (PGS1, Q32NB8); Glycerol-3-phosphate acyltransferase 1, mitochondrial (GPAM, Q9HCL2); Glycerol-3-phosphate dehydrogenase [NAD(+)], cytoplasmic (GPD1, P21695); Phosphatidylglycerophosphatase and protein-tyrosine phosphatase 1 (PTPMT1, Q8WUK0); 1-acyl-sn-glycerol-3-phosphate acyltransferase epsilon (AGPAT5, Q9NUQ2)

Metabolites:
Anteisoheneicosanoyl-CoA; Anteisotridecanoyl-CoA; CDP-DG(a-13:0/a-21:0); CDP-DG(i-12:0/i-24:0); CL(a-13:0/a-21:0/i-12:0/i-24:0); Coenzyme A; Cytidine monophosphate; Cytidine triphosphate; Dihydroxyacetone phosphate; Glycerol 3-phosphate; Hydrogen Ion; LPA(a-13:0/0:0); NAD; NADH; PA(a-13:0/a-21:0); PG(a-13:0/a-21:0); PGP(a-13:0/a-21:0); Phosphate; Pyrophosphate; Water

Reactions:
1. NADH + Dihydroxyacetone phosphate + Hydrogen Ion => NAD + Glycerol 3-phosphate; catalysed by Glycerol-3-phosphate dehydrogenase [NAD(+)], cytoplasmic (GPD1)
2. Anteisotridecanoyl-CoA + Glycerol 3-phosphate => Coenzyme A + LPA(a-13:0/0:0); catalysed by Glycerol-3-phosphate acyltransferase 1, mitochondrial (GPAM)
3. Anteisoheneicosanoyl-CoA + LPA(a-13:0/0:0) => Coenzyme A + PA(a-13:0/a-21:0); catalysed by 1-acyl-sn-glycerol-3-phosphate acyltransferase epsilon (AGPAT5)
4. Cytidine triphosphate + PA(a-13:0/a-21:0) => CDP-DG(a-13:0/a-21:0) + Pyrophosphate; catalysed by Phosphatidate cytidylyltransferase 2 (CDS2); EC 2.7.7.41
5. CDP-DG(a-13:0/a-21:0) + Glycerol 3-phosphate => Cytidine monophosphate + PGP(a-13:0/a-21:0); catalysed by CDP-diacylglycerol--glycerol-3-phosphate 3-phosphatidyltransferase, mitochondrial (PGS1); EC 2.7.8.5
6. PGP(a-13:0/a-21:0) + Water => PG(a-13:0/a-21:0) + Phosphate; catalysed by Phosphatidylglycerophosphatase and protein-tyrosine phosphatase 1 (PTPMT1)
7. PG(a-13:0/a-21:0) + CDP-DG(i-12:0/i-24:0) => Cytidine monophosphate + CL(a-13:0/a-21:0/i-12:0/i-24:0); catalysed by Cardiolipin synthase (CRLS1)

Linked pathways:
Glycolysis via Dihydroxyacetone phosphate

References:
PMID 16678169, PMID 21173190, PMID 22409430, PMID 18238778, PMID 16460752, PMID 24549054, PMID 7772607, PMID 14702039, PMID 17974005